One subsystem of JX_bin_16_pep (JianfengLiu1/Biohydrogen_GEMs_iMeta), a genome-scale metabolic model of an organism or community that the file does not name: 5 reactions and 5 genes.
The model file names no subsystems; reactions are grouped by the subsystem or pathway that their identifiers have in BiGG, VMH, KEGG or MetaCyc, so a group may be only a fragment of its pathway.

1. Diaminopimelate epimerase, EC 5.1.1.7
   LL-2,6-Diaminoheptanedioate ⇌ Meso-2,6-Diaminoheptanedioate  (cytosol)
   Genes: JX_bin_16_GM000555

2. Diaminopimelate decarboxylase, EC 4.1.1.20
   Meso-2,6-Diaminoheptanedioate + H+ → CO2 + L-Lysine  (cytosol)
   Genes: JX_bin_16_GM001449

3. Homoserine dehydrogenase (NADPH), EC 1.1.1.3
   L-Homoserine + Nicotinamide adenine dinucleotide phosphate ⇌ L-Aspartate 4-semialdehyde + H+ + Nicotinamide adenine dinucleotide phosphate - reduced  (cytosol)
   Genes: JX_bin_16_GM000090

4. Aspartate-semialdehyde dehydrogenase, EC 1.2.1.11
   L-Aspartate 4-semialdehyde + Nicotinamide adenine dinucleotide phosphate + Phosphate ⇌ 4-Phospho-L-aspartate + H+ + Nicotinamide adenine dinucleotide phosphate - reduced  (cytosol)
   Genes: JX_bin_16_GM000113

5. Threonine aldolase, EC 4.1.2.48, 4.1.2.5
   L-Threonine → Acetaldehyde + Glycine  (cytosol)
   Genes: JX_bin_16_GM001512

Subsystem: Threonine and Lysine Metabolism